ethanol degradation III in an organism or community that the file does not name
Subsystem of filtered-Reactions.tbl (DriesClose/Validation-PaRMMoSaHN), a genome-scale metabolic model of an organism or community that the file does not name. It holds 27 reactions and 1 gene.

1. 2,5-dioxopentanoate:NADP+ 5-oxidoreductase (rxn00196_c0), EC 1.2.1.3, 1.1.1.70
   H2O + NADP + 2,5-Dioxopentanoate <-> 2 H+ + 2-Oxoglutarate + NADPH  (cytosol)
   Genes: MAHDIM_12250

2. Acetaldehyde:NAD+ oxidoreductase (rxn00506_c0), EC 1.2.1.3, 1.1.1.70
   H2O + NAD + Acetaldehyde -> 2 H+ + NADH + Acetate  (cytosol)
   Genes: MAHDIM_12250

3. Acetate:CoA ligase (AMP-forming) (rxn00175_c0), EC 6.2.1.1
   ATP + CoA + Acetate -> PPi + H+ + AMP + Acetyl-CoA  (cytosol)

4. ATP:acetate adenylyltransferase (rxn00226_c0), EC 6.2.1.1
   ATP + Acetate -> PPi + Acetyl adenylate  (cytosol)

5. acetyl adenylate:CoA acetyltransferase (rxn00176_c0), EC 6.2.1.1
   CoA + Acetyl adenylate -> H+ + AMP + Acetyl-CoA  (cytosol)

6. 3-aminopropanal:NAD+ oxidoreductase (rxn00653_c0), EC 1.2.1.3, 1.1.1.70
   2 H+ + NADH + beta-Alanine <-> H2O + NAD + 3-Aminopropanal  (cytosol)
   Genes: MAHDIM_12250

7. D-Glyceraldehyde:NAD+ oxidoreductase (rxn01286_c0), EC 1.2.1.3, 1.1.1.70
   H2O + NAD + D-Glyceraldehyde -> 2 H+ + NADH + Glycerate  (cytosol)
   Genes: MAHDIM_12250

8. 4-Aminobutyraldehyde:NAD+ oxidoreductase (rxn01459_c0), EC 1.2.1.3, 1.1.1.70
   H2O + NADP + 4-Aminobutanal -> 2 H+ + NADPH + GABA  (cytosol)
   Genes: MAHDIM_12250

9. 4-aminobutanal:NAD+ 1-oxidoreductase (rxn01851_c0), EC 1.2.1.3, 1.1.1.70
   H2O + NAD + 4-Aminobutanal -> 2 H+ + NADH + GABA  (cytosol)
   Genes: MAHDIM_12250

10. Indole-3-acetaldehyde:NAD+ oxidoreductase (rxn01937_c0), EC 1.2.1.3, 1.1.1.70
   H2O + NAD + Indoleacetaldehyde <-> 2 H+ + NADH + Indoleacetate  (cytosol)
   Genes: MAHDIM_12250

11. 2-Propyn-1-al:NAD+ oxidoreductase (rxn02106_c0), EC 1.2.1.3, 1.1.1.70
   H2O + NAD + 2-Propyn-1-al <-> 2 H+ + NADH + Propynoate  (cytosol)
   Genes: MAHDIM_12250

12. D-Glucuronolactone:NAD+ oxidoreductase (rxn02122_c0), EC 1.2.1.3, 1.1.1.70
   2 H2O + NAD + Glucurone -> 3 H+ + NADH + D-Glucarate  (cytosol)
   Genes: MAHDIM_12250

13. 4-Trimethylammoniobutanal:NAD+ 1-oxidoreductase (rxn02350_c0), EC 1.2.1.3, 1.1.1.70
   H2O + NAD + 4-Trimethylammoniobutanal <-> 2 H+ + NADH + gamma-butyrobetaine  (cytosol)
   Genes: MAHDIM_12250

14. 3,4-Dihydroxyphenylacetaldehyde:NAD+ oxidoreductase (rxn02364_c0), EC 1.2.1.3, 1.1.1.70
   H2O + NAD + Protocatechuatealdehyde <-> 2 H+ + NADH + Homoprotocatechuate  (cytosol)
   Genes: MAHDIM_12250

15. (S)-Methylmalonate semialdehyde:NAD+ oxidoreductase (rxn02729_c0), EC 1.2.1.3, 1.1.1.70
   H2O + NAD + 3-Oxo-2-methylpropanoate <-> 2 H+ + NADH + Methylmalonate  (cytosol)
   Genes: MAHDIM_12250

16. Imidazole acetaldehyde:NAD+ oxidoreductase (rxn02853_c0), EC 1.2.1.3, 1.1.1.70
   H2O + NAD + Imidazole acetaldehyde <-> 2 H+ + NADH + 4-Imidazoleacetate  (cytosol)
   Genes: MAHDIM_12250

17. 3alpha,7alpha-Dihydroxy-5beta-cholestan-26-al:NAD+ oxidoreductase (rxn03106_c0), EC 1.2.1.3, 1.1.1.70
   H2O + NAD + 3alpha,7alpha-Dihydroxy-5beta-cholestan-26-al <-> 2 H+ + NADH + 3alpha,7alpha-Dihydroxy-5beta-cholestanate  (cytosol)
   Genes: MAHDIM_12250

18. 3,4-Dihydroxymandelaldehyde:NAD+ oxidoreductase (rxn03335_c0), EC 1.2.1.3, 1.1.1.70
   H2O + NAD + 3,4-Dihydroxymandelaldehyde <-> 2 H+ + NADH + Dihydroxymandelic acid  (cytosol)
   Genes: MAHDIM_12250

19. 3-Methoxy-4-hydroxyphenylglycolaldehyde:NAD+ oxidoreductase (rxn03343_c0), EC 1.2.1.3, 1.1.1.70
   H2O + NAD + 3-Methoxy-4-hydroxyphenylglycolaldehyde <-> 2 H+ + NADH + Vanillylmandelic acid  (cytosol)
   Genes: MAHDIM_12250

20. 5-Hydroxyindoleacetaldehyde:NAD+ oxidoreductase (rxn03354_c0), EC 1.2.1.3, 1.1.1.70
   H2O + NAD + 5-Hydroxyindoleacetaldehyde <-> 2 H+ + NADH + 5-Hydroxyindoleacetate  (cytosol)
   Genes: MAHDIM_12250

21. N4-Acetylaminobutanal:NAD+ oxidoreductase (rxn03423_c0), EC 1.2.1.3, 1.1.1.70
   H2O + NAD + N4-Acetylaminobutanal <-> 2 H+ + NADH + 4-Acetamidobutanoate  (cytosol)
   Genes: MAHDIM_12250

22. Chloroacetaldehyde:NAD+ oxidoreductase (rxn03598_c0), EC 1.2.1.3, 1.1.1.70
   H2O + NAD + 2-Chloroethanal <-> 2 H+ + NADH + Chloroacetic acid  (cytosol)
   Genes: MAHDIM_12250

23. Aldehyde:NAD+ oxidoreductase (rxn04234_c0), EC 1.2.1.3, 1.1.1.70
   H2O + NAD + Perillaldehyde <-> 2 H+ + NADH + Perillic acid  (cytosol)
   Genes: MAHDIM_12250

24. 1-octanal dehydrogenase (NAD+) (rxn09975_c0), EC 1.2.1.3, 1.1.1.70
   H2O + NAD + octanal <-> 2 H+ + NADH + octanoate  (cytosol)
   Genes: MAHDIM_12250

25. aldehyde dehydrogenase, putative / antiquitin, putative (rxn31363_c0), EC 1.2.1.3, 1.1.1.70
   H2O + NADP + Acetaldehyde -> 2 H+ + NADPH + Acetate  (cytosol)
   Genes: MAHDIM_12250

26. 3-Butyn-1-al:NAD+ oxidoreductase (rxn33160_c0), EC 1.2.1.3, 1.1.1.70
   H2O + NAD + 3-Butyn-1-al <-> 2 H+ + NADH + 3-Butynoate  (cytosol)
   Genes: MAHDIM_12250

27. ALDEHYDE DEHYDROGENASE (rxn38862_c0), EC 1.2.1.3, 1.1.1.70
   H2O + NAD + 2-Oxopropanal -> 2 H+ + Pyruvate + NADH  (cytosol)
   Genes: MAHDIM_12250